. (ModelSEED/MicrobiomeNotebooks): Peptidoglycan biosynthesis
Organism: an organism or community that the file does not name
7 reactions and 5 genes.
The model file names no subsystems; reactions are grouped by the subsystem or pathway that their identifiers have in BiGG, VMH, KEGG or MetaCyc, so a group may be only a fragment of its pathway.

- ATP + Ala-Ala + UDP-N-acetylmuramoyl-L-alanyl-gamma-D-glutamyl-L-lysine => ADP + Phosphate + H+ + UDPMurAc(oyl-L-Ala-D-gamma-Glu-L-Lys-D-Ala-D-Ala) in the cytosol. UDP-N-acetylmuramoyl-L-alanyl-D-glutamyl-L-lysine:alanyl-D-alanine (EC 6.3.2.10), encoded by BGDBBA_07450.
- Undecaprenylphosphate + UDPMurAc(oyl-L-Ala-D-gamma-Glu-L-Lys-D-Ala-D-Ala) <=> UMP + MurAc(oyl-L-Ala-D-gamma-Glu-L-Lys-D-Ala-D-Ala)-diphospho- undecaprenol in the cytosol. UDPMurAc(oyl-L-Ala-D-gamma-Glu-L-Lys-D-Ala-D-Ala):undecaprenyl-phosphate phospho-N-acetylmuramoyl-pentapeptide-transferase (EC 2.7.8.13), encoded by BGDBBA_07010.
- Undecaprenylphosphate + UDP-N-acetylmuramoyl-L-alanyl-D-glutamyl-6-carboxy-L-lysyl-D-alanyl- D-alanine <=> UMP + Undecaprenyl-diphospho-N-acetylmuramoyl-L-alanyl-D-glutamyl-meso-2-6-diaminopimeloyl-D-alanyl-D-alanine in the cytosol. UDP-N-acetylmuramoyl-L-alanyl-gamma-D-glutamyl-meso-2,6-diaminopimeloyl-D-alanyl-D-alanine:undecaprenyl-phosphate phospho-N-acetylmuramoyl-pentapeptide-transferase (EC 2.7.8.13), encoded by BGDBBA_07010.
- UDP-N-acetylglucosamine + Undecaprenyl-diphospho-N-acetylmuramoyl-L-alanyl-D-glutamyl-meso-2-6-diaminopimeloyl-D-alanyl-D-alanine <=> UDP + Undecaprenyl-diphospho-N-acetylmuramoyl--N-acetylglucosamine-L-ala-D-glu-meso-2-6-diaminopimeloyl-D-ala-D-ala in the cytosol. UDP-N-acetyl-D-glucosamine:undecaprenyl-diphospho-N-acetylmuramoyl-L-alanyl-gamma-D-glutamyl-meso-2,6-diaminopimeloyl-D-alanyl-D-alanine 4-beta-N-acetylglucosaminlytransferase (EC 2.4.1.227), encoded by BGDBBA_01325.
- UDP-N-acetylglucosamine + MurAc(oyl-L-Ala-D-gamma-Glu-L-Lys-D-Ala-D-Ala)-diphospho- undecaprenol <=> UDP + Undecaprenyl-diphospho-N-acetylmuramoyl-(N-acetylglucosamine)-L-alanyl-gamma-D-glutamyl-L-lysyl-D-alanyl-D-alanine in the cytosol. UDP-N-acetyl-D-glucosamine:N-acetyl-alpha-D-muramyl(oyl-L-Ala-gamma-D-Glu-L-Lys-D-Ala-D-Ala)-diphosphoundecaprenol 4-beta-N-acetylglucosaminlytransferase (EC 2.4.1.227), encoded by BGDBBA_01325.
- ATP + NH3 + Undecaprenyl-diphospho-N-acetylmuramoyl-(N-acetylglucosamine)-L-alanyl-gamma-D-glutamyl-L-lysyl-D-alanyl-D-alanine => ADP + Phosphate + H+ + Undecaprenyl-diphospho-N-acetylmuramoyl-(N-acetylglucosamine)-L-alanyl-D-isoglutaminyl-L-lysyl-D-alanyl-D-alanine in the cytosol. Undecaprenyl-diphospho-N-acetylmuramoyl-(N-acetylglucosamine)-L-alanyl-gamma-D-glutamyl-L-lysyl-D-alanyl-D-alanine:ammonia ligase (ADP-forming) (EC 6.3.5.-), encoded by BGDBBA_11900.
- H2O + Bactoprenyl diphosphate => Phosphate + 2 H+ + Undecaprenylphosphate in the cytosol. Undecaprenyl-diphosphate phosphohydrolase (EC 3.6.1.27), encoded by BGDBBA_08875.